Taurine and hypotaurine metabolism in Bacteroides xylanisolvens
Subsystem of 371601.815 (emmamglass/ProbioticsAndWomensHealth), a genome-scale metabolic model of Bacteroides xylanisolvens. It holds 4 reactions and 3 genes.
The model file names no subsystems; reactions are grouped by the subsystem or pathway that their identifiers have in BiGG, VMH, KEGG or MetaCyc, so a group may be only a fragment of its pathway.
Identifiers like bxy:BXY_29770 are KEGG genes, often of other species, which seem to stand in for this genome's matching genes.

- ATP + Acetate <=> Acetylphosphate + ADP in the cytosol. Acetate Kinase (Ec:2.7.2.1) (EC 2.7.2.15), encoded by bxy:BXY_29770.
- Phosphate + Acetyl-CoA <=> CoA + Acetylphosphate in the cytosol. Acetyl-Coa:Phosphate Acetyltransferase (EC 2.3.1.8), encoded by bcae:A4V03_00525.
- H+ + 3-Sulfinoalanine => Hypotaurine + CO2 in the cytosol. 3-Sulfino-L-alanine carboxy-lyase (EC 4.1.1.15, 4.1.1.29), encoded by bxy:BXY_16740.
- H+ + L-Cysteate => CO2 + Taurine in the cytosol. 3-Sulfo-L-Alanine Carboxy-Lyase (Taurine-Forming) (EC 4.1.1.-, 4.1.1.15, 4.1.1.29), encoded by bxy:BXY_16740.